Pathway: Nitrogen cycle - Paracoccus pantotrophus
KEGG pathway ppan01310
Organism: Paracoccus pantotrophus (Prokaryotes > Bacteria > Alphaproteobacteria > Paracoccus)
Genes are placed on KEGG's reference pathway by orthology. The organism may not use every step.
Class: Pathway map

This map is essentially the same as map00910 Nitrogen metabolism, but an emphasis here is how chemical compounds are transformed as a biogeochemical cycle and how different microorganisms are involved in specific transformation processes represented by KEGG module M numbers. They include: nitrogen fixation of converting atmospheric nitrogen to ammonia by diazotrophs, such as Rhizobium and Klebsiella, nitrification or oxidation of ammonia to nitrite and nitrate by denitrifying bacteria, such as Nitrosospira, denitrification or reduction of nitrate ultimately to molecular nitrogen by denitrifying bacteria, such as Pseudomonas, dissimilatory nitrate reduction from nitrate to ammonia by many bacteria including Enterobacteria, and annamox or anaerobic ammonium oxidation for conversion of nitrite and ammonium ion directly to molecular nitrogen by certain Planctomycetota. In the nitrogen cycle, eukaryotes are involved only in the energy-consuming assimilatory nitrate reduction. More details of organism groups responsible for each transformation step can be viewed from Taxonomy mapping.

Denitrification, nitrate => nitrogen (module M00529, complete in this genome):
1) Nitrate => Nitrite. Nitrite + Acceptor + H2O <=> Nitrate + Reduced acceptor (R00798, EC 1.7.99.-). Catalysed by nitrate reductase / nitrite oxidoreductase, alpha subunit: ESD82_03010; nitrate reductase / nitrite oxidoreductase, beta subunit: narH (ESD82_03015); nitrate reductase gamma subunit: narI (ESD82_03025); nitrate reductase (cytochrome): napA (ESD82_08550).
Alternative to step 1: Nitrate => Nitrite. 2 Ferrocytochrome + Nitrate <=> 2 Ferricytochrome + Nitrite + H2O (R03071, EC 1.9.6.1). Catalysed by nitrate reductase (cytochrome): napA.
2) Nitrite => Nitric oxide. Nitric oxide + H2O + Ferricytochrome c <=> Nitrite + Ferrocytochrome c + H+ (R00783, EC 1.7.2.1). Catalysed by nitrite reductase (NO-forming) / hydroxylamine reductase: ESD82_11820. Alternatively: Nitric oxide + H2O + Oxidized azurin <=> Nitrite + Reduced azurin + H+ (R00785, EC 1.7.2.1). Catalysed by nitrite reductase (NO-forming) / hydroxylamine reductase: ESD82_11820.
3) Nitric oxide => Nitrous oxide. 2 Nitric oxide + 2 Ferrocytochrome c + 2 H+ <=> Nitrous oxide + 2 Ferricytochrome c + H2O (R00294, EC 1.7.2.5). Catalysed by nitric oxide reductase subunit B: ESD82_11840.
4) Nitrous oxide => Nitrogen. Nitrogen + 2 Ferricytochrome c + H2O <=> Nitrous oxide + 2 Ferrocytochrome c + 2 H+ (R02804, EC 1.7.2.4). Catalysed by nitrous-oxide reductase: nosZ (ESD82_03095).

Dissimilatory nitrate reduction, nitrate => ammonia (module M00530, partly present):
1) Nitrate => Nitrite. Reaction R00798 (ESD82_03010, narH, narI, napA), as in step 1 of module M00529. Alternatively: Nitrate + Hydroquinone <=> Nitrite + Quinone + H2O (R09497, EC 1.7.5.1). Catalysed by nitrate reductase / nitrite oxidoreductase, alpha subunit: ESD82_03010; nitrate reductase / nitrite oxidoreductase, beta subunit: narH; nitrate reductase gamma subunit: narI. Alternatively: Reaction R03071 (napA), as in the alternative to step 1 of module M00529.
2) Nitrite => Ammonia. Ammonia + 3 NAD+ + 2 H2O <=> Nitrite + 3 NADH + 3 H+ (R00787, EC 1.7.1.4). Catalysed by nitrite reductase [NAD(P)H] small subunit: nirD (ESD82_02325); nitrite reductase [NAD(P)H] large subunit: ESD82_02320.

Modules complete in this genome:
Denitrification, nitrate => nitrogen (M00529)
Assimilatory nitrate reduction, nitrate => ammonia (M00531)
